One subsystem of KBase model GCF_000269945.1, a genome-scale metabolic model of Lactococcus garvieae Lg2: 15 reactions and 7 genes.
The model file names no subsystems; reactions are grouped by the subsystem or pathway that their identifiers have in BiGG, VMH, KEGG or MetaCyc, so a group may be only a fragment of its pathway.

- 2-Oxoglutarate + L-Tyrosine ⇌ L-Glutamate + p-hydroxyphenylpyruvate in the cytosol. L-Tyrosine:2-oxoglutarate aminotransferase (EC 2.6.1.1, 2.6.1.5, 2.6.1.57), encoded by LCGL_RS10520 and LCGL_RS17385.
- Chorismate ⇌ Isochorismate in the cytosol. Chorismate hydroxymutase (EC 5.4.4.2, 5.4.99.6), encoded by LCGL_RS13180 or LCGL_RS13180.
- 2-Oxoglutarate + H+ + Isochorismate → CO2 + 2-Succinyl-5-enolpyruvyl-6-hydroxy-3-cyclohexene-1-carboxylate in the cytosol. 2-succinyl-5-enolpyruvyl-6-hydroxy-3-cyclohexene-1-carboxylate synthase (EC 2.2.1.9), encoded by LCGL_RS13175.
- 2-Succinyl-5-enolpyruvyl-6-hydroxy-3-cyclohexene-1-carboxylate → Pyruvate + SHCHC in the cytosol. 2-succinyl-6-hydroxy-2,4-cyclohexadiene-1-carboxylate synthase (EC 4.2.99.20), encoded by LCGL_RS13170.
- SHCHC → H2O + Succinylbenzoate in the cytosol. (1R,6R)-6-hydroxy-2-succinylcyclohexa-2,4-diene-1-carboxylate hydrolyase (2-succinylbenzoate-forming) (EC 4.2.1.113), no gene assigned.
- ATP + CoA + Succinylbenzoate → PPi + AMP + H+ + Succinylbenzoyl-CoA in the cytosol. O-Succinylbenzoate:CoA ligase (AMP-forming) (EC 6.2.1.26), encoded by LCGL_RS13160.
- Succinylbenzoyl-CoA → CoA + 1-4-Dihydroxy-2-naphthoate in the cytosol. O-Succinylbenzoyl-CoA 1,4-dihydroxy-2-naphthoate-lyase (EC 4.1.3.36), encoded by LCGL_RS13165.
- H+ + Succinylbenzoyl-CoA → H2O + 1,4-Dihydroxy-2-naphthoyl-CoA in the cytosol. 4-(2-carboxyphenyl)-4-oxobutanoyl-CoA dehydratase (cyclizing) (EC 4.1.3.36), encoded by LCGL_RS13165.
- Chorismate → Pyruvate + 4-Hydroxybenzoate in the cytosol. chorismate pyruvate-lyase (4-hydroxybenzoate-forming) (EC 4.1.3.40), no gene assigned.
- 4-Hydroxybenzoate + Farnesylfarnesylgeraniol → PPi + H+ + 3-Octaprenyl-4-hydroxybenzoate in the cytosol. all-trans-octaprenyl-diphosphate:4-hydroxybenzoate 3-octaprenyltransferase (EC 2.5.1.-, 2.5.1.39), no gene assigned.
- H+ + 3-Octaprenyl-4-hydroxybenzoate → CO2 + 2-Octaprenylphenol in the cytosol. 3-octaprenyl-4-hydroxybenzoate carboxy-lyase (EC 4.1.1.-), no gene assigned.
- S-Adenosyl-L-methionine + 2-Octaprenyl-6-hydroxyphenol → S-Adenosyl-homocysteine + H+ + 2-Octaprenyl-6-methoxyphenol in the cytosol. S-adenosyl-L-methionine:3-(all-trans-octaprenyl)benzene-1,2-diol 2-O-methyltransferase (EC 2.1.1.222), no gene assigned.
- S-Adenosyl-L-methionine + 2-Octaprenyl-6-methoxy-1,4-benzoquinone → S-Adenosyl-homocysteine + H+ + 2-Octaprenyl-3-methyl-6-methoxy-1,4-benzoquinone in the cytosol. rxn03397_c0 (EC 2.1.1.201), no gene assigned.
- NADPH + O2 + H+ + 2-Octaprenyl-3-methyl-6-methoxy-1,4-benzoquinone → H2O + NADP + 2-Octaprenyl-3-methyl-5-hydroxy-6-methoxy-1,4-benzoquinone in the cytosol. 2-Octaprenyl-3-methyl-6-methoxy-1,4-benzoquinone ,NADPH2:oxygen oxidoreductase (EC 1.14.13.-), no gene assigned.
- S-Adenosyl-L-methionine + 2-Octaprenyl-3-methyl-5-hydroxy-6-methoxy-1,4-benzoquinone → S-Adenosyl-homocysteine + H+ + Ubiquinone-8 in the cytosol. 3-demethylubiquinone-9 3-o-methyltransferase (EC 2.1.1.64), no gene assigned.

Genes: LCGL_RS13165, LCGL_RS13170, LCGL_RS10520, LCGL_RS17385, LCGL_RS13175, LCGL_RS13160, LCGL_RS13180

Subsystem: Ubiquinone and other terpenoid-quinone biosynthesis